One subsystem of iYali4_corr (SysBioChalmers/Yarrowia_Multifactor), a genome-scale metabolic model of Yarrowia lipolytica CLIB122: 5 reactions.

- complex sphingolipid[go] <=> complex sphingolipid[cy]. complex sphingolipid transport, no gene assigned.
- GDP[go] <=> GDP[cy]. GDP transport, no gene assigned.
- GDP-alpha-D-mannose[cy] <=> GDP-alpha-D-mannose[go]. GDP-alpha-D-mannose transport, no gene assigned.
- H+_p+1[cy] <=> H+_p+1[go]. H+ diffusion, no gene assigned.
- H2O[cy] <=> H2O[go]. water diffusion, no gene assigned.

Subsystem: Transport, Golgi